One subsystem of AGORA2 Clostridium botulinum NCTC 2916, a genome-scale metabolic model of Clostridium botulinum NCTC 2916, version 2.01: 17 reactions and 23 genes.

1. Cytosine Deaminase, EC 3.5.4.1
   cytosine + H2O + H+ => Ammonium + uracil  (cytosol)
   Genes: WP_003358488.1 or CBN_RS11605

2. Pyrimidine-Nucleoside Phosphorylase (Uracil), EC 2.4.2.2, 2.4.2.3
   phosphate + Uridine <=> alpha-D-Ribose 1-phosphate + uracil  (cytosol)
   Genes: WP_003359004.1 or CBN_RS14805

3. pyrimidine nucleoside phosphorylase cytosine, EC 2.4.2.2
   cytosine + alpha-D-Ribose 1-phosphate <=> Cytidine + phosphate  (cytosol)
   Genes: WP_003359004.1 or CBN_RS14805

4. Cytidine Deaminase, EC 3.5.4.5
   Cytidine + H2O + H+ => Ammonium + Uridine  (cytosol)
   Genes: (WP_003357963.1 or WP_003357149.1 or CBN_RS00990 or CBN_RS07530 or WP_003355957.1 or CBN_RS09690 or WP_003357307.1) or CBN_RS05740

5. dCMP deaminase irreversible
   dCMP + H2O + H+ => dUMP + Ammonium  (cytosol)
   Genes: CBN_RS00420

6. 5-Nucleotidase (dUMP), EC 3.1.3.5, 3.1.3.89
   dUMP + H2O => Deoxyuridine + phosphate  (cytosol)
   Genes: CBN_RS00875

7. dCTP aminohydrolase (dUMP-forming)
   dCTP + 2 H2O => dUMP + Ammonium + Diphosphate  (cytosol)
   Genes: WP_003357149.1 or WP_003357963.1 or CBN_RS07530 or CBN_RS00990 or CBN_RS09690 or WP_003355957.1 or WP_003357307.1

8. Deoxycytidine Deaminase, EC 3.5.4.5
   Deoxycytidine + H2O + H+ => Deoxyuridine + Ammonium  (cytosol)
   Genes: (CBN_RS00990 or CBN_RS07530 or WP_003357963.1 or WP_003357149.1 or WP_003357307.1 or CBN_RS09690 or WP_003355957.1) or CBN_RS05740

9. Dihydropyrimidinase (5, 6-Dihydrouracil), EC 3.5.2.2
   5,6-dihydrouracil + H2O => N-carbamoyl-beta-alaninate + H+  (cytosol)
   Genes: WP_003357916.1

10. B-Ureidopropionase, EC 3.5.1.6
   N-carbamoyl-beta-alaninate + H2O + 2 H+ => beta-alanine + CO2 + Ammonium  (cytosol)
   Genes: CBN_RS02965

11. Dihydropyrimidinase (Dihydrothymine), EC 3.5.2.2
   5,6-dihydrothymine + H2O => 3-Ureidoisobutyrate + H+  (cytosol)
   Genes: WP_003357916.1

12. Beta-Ureidopropionase (D-3-Amino-Isobutanoate Forming)
   3-Ureidoisobutyrate + H2O + 2 H+ => D-3-Amino-isobutanoate + CO2 + Ammonium  (cytosol)
   Genes: CBN_RS02965

13. Dihydrothymin Dehydrogenase (NADP), EC 1.3.1.2
   5,6-dihydrothymine + NADP+ <=> H+ + NADPH + Thymine  (cytosol)
   Genes: CBN_RS08975

14. dihydrouracil dehydrogenase (NADP) irreversible
   5,6-dihydrouracil + NADP+ => H+ + NADPH + uracil  (cytosol)
   Genes: CBN_RS08975

15. DUTP Diphosphatase, EC 3.6.1.-, 3.6.1.23, 3.6.1.9
   dUTP + H2O => dUMP + H+ + Diphosphate  (cytosol)
   Genes: CBN_RS06060 or (CBN_RS01335 or WP_003357212.1 or CBN_RS01800 or WP_003356986.1)

16. 5-Methylcytosine aminohydrolase, EC 3.5.4.1
   5-Methylcytosine + H2O + H+ => Ammonium + Thymine  (cytosol)
   Genes: WP_003358488.1 or CBN_RS11605

17. P1,P4-Bis(5-nucleosyl)-tetraphosphate nucleotidohydrolase, EC 3.6.1.17
   H2O + P1,P4-Bis(5-uridyl) tetraphosphate; UppppU <=> 2 H+ + UMP + UTP  (cytosol)
   Genes: CBN_RS12595

Subsystem: Pyrimidine catabolism